Organism: Escherichia coli (strain UTI89 / UPEC)
Category: Metabolite Pathway / Metabolic
Propagated by homology from SMP0641409

Summary
Phospholipids are membrane components in E. coli. The major phospholipids of E. coli are phosphatidylethanolamine, phosphatidylglycerol, and cardiolipin. All phospholipids contain sn-glycerol-3-phosphate esterified with fatty acids at the sn-1 and sn-2 positions. The reaction starts from a glycerone phosphate (dihydroxyacetone phosphate) produced in glycolysis. The glycerone phosphate is transformed into an sn-glycerol 3-phosphate (glycerol 3 phosphate) by NADPH-driven glycerol-3-phosphate dehydrogenase. sn-Glycerol 3-phosphate is transformed to a 1-acyl-sn-glycerol 3-phosphate (lysophosphatidic acid). This can be achieved by an sn-glycerol-3-phosphate acyltransferase that interacts either with a long-chain acyl-CoA or with an acyl-[acp]. The 1-acyl-sn-glycerol 3-phosphate is transformed into a 1,2-diacyl-sn-glycerol 3-phosphate (phosphatidic acid) through a 1-acylglycerol-3-phosphate O-acyltransferase. This compound is then converted into a CPD-diacylglycerol through a CTP phosphatidate cytididyltransferase. CPD-diacylglycerol can be transformed either into an L-1-phosphatidylserine or an L-1-phosphatidylglycerol-phosphate through a phosphatidylserine synthase or a phosphatidylglycerophosphate synthase, respectively. The L-1-phosphatidylserine transforms into L-1-phosphatidylethanolamine through a phosphatidylserine decarboxylase. On the other hand, L-1-phosphatidylglycerol-phosphate gets transformed into an L-1-phosphatidyl-glycerol through a phosphatidylglycerophosphatase. These 2 products combine to produce a cardiolipin and an ethanolamine. The L-1 phosphatidyl-glycerol can also interact with cardiolipin synthase resulting in a glycerol and a cardiolipin.

References
PMID 16585510

Pathway: Cardiolipin Biosynthesis CL(16:0/10:0(3-OH)/16:0/10:0(3-OH)) (SMP0670185)